Andres (Talon-Jost/SynCom): PWY2
Organism: an organism or community that the file does not name
4 reactions and 5 genes.

1. hydrogen-peroxide:hydrogen-peroxide oxidoreductase (rxn00006_c0), EC 1.11.1.6, 1.11.1.21
   2 H2O2 -> 2 H2O + O2  (cytosol)
   Genes: gnl_DSMZ_unitig_0_quiver_consensus_6124281_6122779 or gnl_DSMZ_unitig_0_quiver_consensus_6314165_6312720 or gnl_DSMZ_unitig_0_quiver_consensus_89225_91276

2. methanol:hydrogen-peroxide oxidoreductase (rxn00427_c0), EC 1.11.1.6, 1.11.1.21
   H2O2 + Methanol -> 2 H2O + Formaldehyde  (cytosol)
   Genes: gnl_DSMZ_unitig_0_quiver_consensus_4292582_4291680 or gnl_DSMZ_unitig_0_quiver_consensus_6124281_6122779 or gnl_DSMZ_unitig_0_quiver_consensus_6314165_6312720 or gnl_DSMZ_unitig_0_quiver_consensus_89225_91276

3. Hydorogen-peroxide:hydrogen-peroxide oxidoreductase (rxn01932_c0), EC 1.11.1.6
   3 O2 + 2 3-Hydroxyanthranilate -> 3 H2O2 + Cinnavalininate  (cytosol)
   Genes: gnl_DSMZ_unitig_0_quiver_consensus_6124281_6122779 or gnl_DSMZ_unitig_0_quiver_consensus_6314165_6312720 or gnl_DSMZ_unitig_0_quiver_consensus_89216_91276

4. Hydorogen-peroxide:hydrogen-peroxide oxidoreductase (rxn11962_c0), EC 1.11.1.6, 1.11.1.21
   4 O2 + 2 3-Hydroxyanthranilate -> 2 H+ + 2 H2O2 + 2 O2- + Cinnavalininate  (cytosol)
   Genes: gnl_DSMZ_unitig_0_quiver_consensus_6124281_6122779 or gnl_DSMZ_unitig_0_quiver_consensus_6314165_6312720 or gnl_DSMZ_unitig_0_quiver_consensus_89225_91276

Genes: gnl_DSMZ_unitig_0_quiver_consensus_6124281_6122779, gnl_DSMZ_unitig_0_quiver_consensus_6314165_6312720, gnl_DSMZ_unitig_0_quiver_consensus_89225_91276, gnl_DSMZ_unitig_0_quiver_consensus_4292582_4291680, gnl_DSMZ_unitig_0_quiver_consensus_89216_91276